E. coli iJR904 (bioasp/meneco-pp): Glycolysis / Gluconeogenesis
Organism: an organism or community that the file does not name
13 reactions.
The model file names no subsystems; reactions are grouped by the subsystem or pathway that their identifiers have in BiGG, VMH, KEGG or MetaCyc, so a group may be only a fragment of its pathway.

reaction | equation | compartment | EC | gene rule | PMID
Fructose-bisphosphatase | D-Fructose 1,6-bisphosphate + H2O → Phosphate + D-Fructose 6-phosphate | cytosol | 3.1.3.11 | - | -
Glucose-1-phosphatase | D-Glucose 1-phosphate + H2O → glc-D + Phosphate | periplasm | 3.1.3.10 | - | -
Glycogen phosphorylase | Branching glycogen + Phosphate → D-Glucose 1-phosphate | cytosol | 2.4.1.1 | - | -
Glucose-1-phosphate adenylyltransferase | ATP C10H12N5O13P3 + D-Glucose 1-phosphate + H+ → ADPglucose C16H23N5O15P2 + Diphosphate | cytosol | 2.7.7.27 | - | -
Glycogen synthase (ADPGlc) | ADPglucose C16H23N5O15P2 → Glycogen C6H10O5 + ADP C10H12N5O10P2 + H+ | cytosol | 2.4.1.21 | - | -
Phosphoglycerate kinase | 3-Phospho-D-glycerate + ATP C10H12N5O13P3 ⇌ ADP C10H12N5O10P2 + 3-Phospho-D-glyceroyl phosphate | cytosol | 2.7.2.3 | - | -
Glyceraldehyde-3-phosphate dehydrogenase | Glyceraldehyde 3-phosphate + Nicotinamide adenine dinucleotide + Phosphate ⇌ H+ + 3-Phospho-D-glyceroyl phosphate + Nicotinamide adenine dinucleotide - reduced | cytosol | 1.2.1.12, 1.2.1.59 | - | -
Triose-phosphate isomerase | Dihydroxyacetone phosphate ⇌ Glyceraldehyde 3-phosphate | cytosol | 5.3.1.1 | - | -
Glucose-6-phosphate phosphatase | D-Glucose 6-phosphate + H2O → Phosphate + glc-D | cytosol | 3.1.3.58, 3.1.3.9 | - | -
Hexokinase (D-glucose:ATP) | ATP C10H12N5O13P3 + glc-D → ADP C10H12N5O10P2 + H+ + D-Glucose 6-phosphate | cytosol | 2.7.1.1, 2.7.1.2 | - | -
Pyruvate dehydrogenase | Coenzyme A + Nicotinamide adenine dinucleotide + Pyruvate → CO2 + Acetyl-CoA + Nicotinamide adenine dinucleotide - reduced | cytosol | 1.2.1, 1.2.1.51, 1.2.4.1 | - | -
Phosphoenolpyruvate synthase | ATP C10H12N5O13P3 + H2O + Pyruvate → Phosphoenolpyruvate + 2 H+ + Phosphate + AMP C10H12N5O7P | cytosol | 2.7.9.2 | - | -
Pyruvate kinase | ADP C10H12N5O10P2 + H+ + Phosphoenolpyruvate → Pyruvate + ATP C10H12N5O13P3 | cytosol | 2.7.1.40 | - | -